Cardiolipin Biosynthesis CL(12:0/16:0/i-18:0/a-25:0) (SMP0265217)

Organism: Mus musculus
Category: Metabolite Pathway / Metabolic

Description
Cardiolipin (CL) is an important component of the inner mitochondrial membrane where it constitutes about 20% of the total lipid composition. It is essential for the optimal function of numerous enzymes that are involved in mitochondrial energy metabolism (Wikipedia). Cardiolipin biosynthesis occurs mainly in the mitochondria, but there also exists an alternative synthesis route for CDP-diacylglycerol that takes place in the endoplasmic reticulum. This second route may supplement this pathway. All membrane-localized enzymes are coloured dark green in the image. First, dihydroxyacetone phosphate (or glycerone phosphate) from glycolysis is used by the cytosolic enzyme glycerol-3-phosphate dehydrogenase [NAD(+)] to synthesize sn-glycerol 3-phosphate. Second, the mitochondrial outer membrane enzyme glycerol-3-phosphate acyltransferase esterifies an acyl-group to the sn-1 position of sn-glycerol 3-phosphate to form 1-acyl-sn-glycerol 3-phosphate (lysophosphatidic acid or LPA). Third, the enzyme 1-acyl-sn-glycerol-3-phosphate acyltransferase converts LPA into phosphatidic acid (PA or 1,2-diacyl-sn-glycerol 3-phosphate) by esterifying an acyl-group to the sn-2 position of the glycerol backbone. PA is then transferred to the inner mitochondrial membrane to continue cardiolipin synthesis. Fourth, magnesium-dependent phosphatidate cytidylyltransferase catalyzes the conversion of PA into CDP-diacylglycerol. Fifth, CDP-diacylglycerol--glycerol-3-phosphate 3-phosphatidyltransferase synthesizes phosphatidylglycerophosphate (PGP). Sixth, phosphatidylglycerophosphatase and protein-tyrosine phosphatase dephosphorylates PGP to form phosphatidylglycerol (PG). Last, cardiolipin synthase catalyzes the synthesis of cardiolipin by transferring a phosphatidyl group from a second CDP-diacylglycerol to PG. It requires a divalent metal cation cofactor.

Proteins
Glycerol-3-phosphate dehydrogenase [NAD(+)], cytoplasmic (Gpd1, P13707); Glycerol-3-phosphate dehydrogenase [NAD(+)], cytoplasmic (Gpd1, Q5DTS5); 1-Acyl-sn-glycerol-3-phosphate acyltransferase epsilon (Agpat5, Q9D1E8); 1-acyl-sn-glycerol-3-phosphate acyltransferase epsilon (Agpat5, Q8CGN6); Phosphatidate cytidylyltransferase 2 (Cds2, Q99L43); Phosphatidate cytidylyltransferase 2 (Cds2, Q6NSU1); CDP-diacylglycerol--glycerol-3-phosphate 3-phosphatidyltransferase, mitochondrial (Pgs1, Q8BHF7); CDP-diacylglycerol--glycerol-3-phosphate 3-phosphatidyltransferase, mitochondrial (Pgs1, Q8R4R7); Phosphatidylglycerophosphatase and protein-tyrosine phosphatase 1 (Ptpmt1, Q66GT5); Phosphatidylglycerophosphatase and protein-tyrosine phosphatase 1 (Ptpmt1, Q9D622); Glycerol-3-phosphate acyltransferase; Cardiolipin synthase

Genes in the diagram
Gpam, Crls1

Metabolites
CDP-DG(12:0/16:0); CDP-DG(i-18:0/a-25:0); Coenzyme A; Cytidine monophosphate; Cytidine triphosphate; Dihydroxyacetone phosphate; Glycerol 3-phosphate; Hydrogen Ion; Lauroyl-CoA; LysoPA(12:0/0:0); NAD; NADH; PA(12:0/16:0); PG(16:0/16:0); PGP(12:0/16:0); Phosphate; Pyrophosphate; Water

Reactions among these elements
1. Dihydroxyacetone phosphate + NADH => Glycerol 3-phosphate + NAD; catalyst: Glycerol-3-phosphate dehydrogenase [NAD(+)], cytoplasmic (Gpd1)
2. Lauroyl-CoA + Glycerol 3-phosphate => Coenzyme A + LysoPA(12:0/0:0); catalyst: Glycerol-3-phosphate acyltransferase (Gpam), glycerol-3-phosphate acyltransferase

References
PMID 3027100, PMID 3755721, PMID 3015943, PMID 1721057, PMID 16682971, PMID 16141072